Model Exported from COBRA Toolbox (hongzhonglu/yeast_GEM_multi_omics_analysis): Arginine biosynthesis
Organism: Saccharomyces cerevisiae S288C
8 reactions and 7 genes.

reaction | equation | compartment | EC | gene rule | PMID
r_0761: N-acteylglutamate synthase | acetyl-CoA + L-glutamate <-> coenzyme A + H+ + N-acetyl-L-glutamate | cytoplasm | - | ARG2 [YJL071W] or ARG7 [YMR062C] | -
r_0115: acetylglutamate kinase | ATP + N-acetyl-L-glutamate -> ADP + N-acetyl-L-gamma-glutamyl phosphate | cytoplasm | - | ARG56 [YER069W] | -
r_0759: N-acetyl-g-glutamyl-phosphate reductase | H+ + N-acetyl-L-gamma-glutamyl phosphate + NADPH -> 2-acetamido-5-oxopentanoate + NADP(+) + phosphate | cytoplasm | - | ARG56 [YER069W] | -
r_0118: acteylornithine transaminase | 2-acetamido-5-oxopentanoate + L-glutamate -> 2-oxoglutarate + N(2)-acetyl-L-ornithine | cytoplasm | - | ARG8 [YOL140W] | -
r_0818: ornithine transacetylase | L-glutamate + N(2)-acetyl-L-ornithine -> N-acetyl-L-glutamate + ornithine | cytoplasm | - | ARG7 [YMR062C] | -
r_0816: ornithine carbamoyltransferase | carbamoyl phosphate + ornithine -> H+ + L-citrulline + phosphate | cytoplasm | - | ARG3 [YJL088W] | -
r_0208: argininosuccinate synthase | ATP + L-aspartate + L-citrulline <-> (N(omega)-L-arginino)succinic acid + AMP + diphosphate + H+ | cytoplasm | - | ARG1 [YOL058W] | -
r_0207: argininosuccinate lyase | (N(omega)-L-arginino)succinic acid <-> fumarate + L-arginine | cytoplasm | - | ARG4 [YHR018C] | -

Genes: ARG56, ARG8, ARG4, ARG1, ARG2, ARG7, ARG3